Escherichia_18 (cgj-tang/MAMBO_MCMC_run): Galactose metabolism
Organism: an organism or community that the file does not name
14 reactions and 15 genes.
The model file names no subsystems; reactions are grouped by the subsystem or pathway that their identifiers have in BiGG, VMH, KEGG or MetaCyc, so a group may be only a fragment of its pathway.

1. Galactitol-1-phosphate:NAD oxidoreductase, EC 1.1.1.-, 1.1.1.251
   NAD + Galactitol 1-phosphate <=> NADH + H+ + D-Tagatose 6-phosphate  (cytosol_0)
   Genes: kb|g.1445.peg.1255

2. ATP:D-tagatose-6-phosphate 1-phosphotransferase, EC 2.7.1.11, 2.7.1.144, 2.7.1.56
   ATP + D-Tagatose 6-phosphate <=> ADP + D-Tagatose 1,6-biphosphate  (cytosol_0)
   Genes: (kb|g.1445.peg.3274) or (unknown gene and (kb|g.1445.peg.1779))

3. D-Tagatose 1,6-bisphosphate triosephosphate lyase, EC 4.1.2.40
   D-Tagatose 1,6-biphosphate <=> Glycerone-phosphate + Glyceraldehyde3-phosphate  (cytosol_0)
   Genes: (kb|g.1445.peg.2336) or (kb|g.1445.peg.1261)

4. 2-Dehydro-3-deoxy-D-galactonate-6-phosphate, EC 4.1.2.21, 4.1.2.55
   2-Dehydro-3-deoxy-D-galactonate 6-phosphate <=> Pyruvate + Glyceraldehyde3-phosphate  (cytosol_0)
   Genes: (kb|g.1445.peg.3502) or (kb|g.1445.peg.2229)

5. D-Galactonate hydro-lyase, EC 4.2.1.6
   D-Galactonate => H2O + 2-Dehydro-3-deoxy-D-galactonate  (cytosol_0)
   Genes: kb|g.1445.peg.2124

6. ATP:2-dehydro-3-deoxy-galactonokinase, EC 2.7.1.178, 2.7.1.58
   ATP + 2-Dehydro-3-deoxy-D-galactonate <=> ADP + 2-Dehydro-3-deoxy-D-galactonate 6-phosphate  (cytosol_0)
   Genes: (kb|g.1445.peg.2498) or (kb|g.1445.peg.3379)

7. UDPglucose 4-epimerase, EC 5.1.3.2
   UDP-glucose <=> UDP-galactose  (cytosol_0)
   Genes: kb|g.1445.peg.4008

8. UDP-D-galactopyranose furanomutase, EC 5.4.99.9
   UDP-galactose <=> UDP-D-galacto-1,4-furanose  (cytosol_0)
   Genes: kb|g.1445.peg.1539

9. UTP:alpha-D-hexose-1-phosphate uridylyltransferase, EC 2.7.7.10
   UTP + D-Galactose 1-phosphate <=> PPi + UDP-galactose  (cytosol_0)
   Genes: kb|g.1445.peg.4395

10. rxn03838, EC 3.2.1.22
   H2O + Manninotriose => Galactose + Melibiose  (cytosol_0)
   Genes: kb|g.1445.peg.3401

11. ATP:D-galactose 1-phosphotransferase, EC 2.7.1.6
   ATP + Galactose <=> ADP + D-Galactose 1-phosphate  (cytosol_0)
   Genes: kb|g.1445.peg.4511

12. alpha-D-Glucoside glucohydrolase, EC 3.2.1.22
   H2O + Melibiose <=> D-Glucose + Galactose  (cytosol_0)
   Genes: kb|g.1445.peg.3401

13. a-galactosidase (stachyose), EC 3.2.1.22
   H2O + Stachyose => Galactose + Melitose  (cytosol_0)
   Genes: kb|g.1445.peg.3401

14. Raffinose galactohydrolase, EC 3.2.1.22
   H2O + Melitose => Sucrose + Galactose  (cytosol_0)
   Genes: kb|g.1445.peg.3401

Genes: kb|g.1445.peg.1539, kb|g.1445.peg.3502, kb|g.1445.peg.2229, kb|g.1445.peg.1255, kb|g.1445.peg.4395, kb|g.1445.peg.4511, kb|g.1445.peg.2124, kb|g.1445.peg.3274, kb|g.1445.peg.1779, kb|g.1445.peg.3401, kb|g.1445.peg.2498, kb|g.1445.peg.3379, kb|g.1445.peg.4008, kb|g.1445.peg.2336, kb|g.1445.peg.1261